Glyoxylate and dicarboxylate metabolism in Pelagibacter ubique (strain HTCC1062)
Subsystem of Path2Models BMID000000141928, a genome-scale metabolic model of Pelagibacter ubique (strain HTCC1062). It holds 20 reactions and 22 genes.
The model assigns no subsystems; reactions are grouped by the KEGG pathway of their KEGG reaction, so a group may be only a fragment of its pathway. Arrows are two-way because the pipeline did not curate directions.

1. isocitrate hydro-lyase (cis-aconitate-forming) (MNXR30609_i), EC 4.2.1.3
   H2O + cis-aconitate(3-) <-> isocitrate(3-)  (intracellular)
   Genes: acnA

2. isocitrate glyoxylate-lyase (succinate-forming) (MNXR31733_i), EC 4.1.3.1
   isocitrate(3-) <-> succinate(2-) + glyoxylate  (intracellular)
   Genes: aceA

3. acetyl-CoA:glyoxylate C-acetyltransferase (thioester-hydrolysing, carboxymethyl-forming) (MNXR3388_i), EC 2.3.3.9, 4.1.3.2
   H2O + acetyl-CoA(4-) + glyoxylate <-> H(+) + CoA + (S)-malate  (intracellular)
   Genes: SAR11_RS02580

4. (S)-malate:NAD+ oxidoreductase (MNXR3464_i), EC 1.1.1.299, 1.1.1.37, 1.1.1.38
   H(+) + NADH(2-) + oxaloacetate <-> NAD(+) + (S)-malate  (intracellular)
   Genes: mdh

5. Formate:NAD+ oxidoreductase (MNXR2200_i), EC 1.2.1.2
   formate + NAD(+) <-> NADH(2-) + CO(2)  (intracellular)
   Genes: fdhF

6. glycine synthase (MNXR2758_i), EC 1.4.4.2, 1.8.1.4, 2.1.2.10
   glycine + (6S)-5,6,7,8-tetrahydrofolate + NAD(+) <-> NADH(2-) + CO(2) + NH4(+) + (6R)-5,10-methylenetetrahydrofolate  (intracellular)
   Genes: gcvH or SAR11_RS01230 or gcvT or SAR11_RS06340 or SAR11_RS06520

7. 5,10-Methylenetetrahydrofolate:glycine hydroxymethyltransferase (MNXR2619_i), EC 2.1.2.1
   (6R)-5,10-methylenetetrahydrofolate + H2O + glycine <-> L-serine + (6S)-5,6,7,8-tetrahydrofolate  (intracellular)
   Genes: glyA or SAR11_RS01230 or gcvT or SAR11_RS06340 or SAR11_RS06520

8. L-Serine:glyoxylate aminotransferase (MNXR5465_i), EC 2.6.1.45
   L-serine + glyoxylate <-> glycine + 3-hydroxypyruvate  (intracellular)
   Genes: glyA

9. Glycine:2-oxoglutarate aminotransferase (MNXR33777_i), EC 2.6.1.4, 2.6.1.44
   2-oxoglutarate + glycine <-> glyoxylate + L-glutamate  (intracellular)
   Genes: SAR11_RS02780

10. L-Glutamate:ammonia ligase (ADP-forming) (MNXR32767_i), EC 6.3.1.2
   H(+) + L-glutamine zwitterion + ADP + phosphate <-> NH4(+) + ATP + L-glutamate  (intracellular)
   Genes: glnA or SAR11_RS06535 or glnT

11. Glycolate:oxygen 2-oxidoreductase (MNXR2764_i), EC 1.1.3.-, 1.1.3.15
   hydrogen peroxide + glyoxylate <-> glycolate + dioxygen  (intracellular)
   Genes: glcF or SAR11_RS01380 or SAR11_RS01385

12. 2-Phosphoglycolate phosphohydrolase (MNXR4193_i), EC 3.1.3.18
   H2O + 2-phosphonatoglycolate(3-) <-> glycolate + phosphate  (intracellular)
   Genes: SAR11_RS05785

13. glycolate:NADP+ oxidoreductase (MNXR2760_i), EC 1.1.1.26, 1.1.1.79
   H(+) + NADPH + glyoxylate <-> glycolate + NADP(+)  (intracellular)
   Genes: glcF or SAR11_RS01380 or SAR11_RS01385

14. Glycolate:NAD+ oxidoreductase (MNXR2759_i), EC 1.1.1.26, 1.1.1.29, 1.1.1.79
   H(+) + NADH(2-) + glyoxylate <-> glycolate + NAD(+)  (intracellular)
   Genes: glcF or SAR11_RS01380 or SAR11_RS01385

15. glycolate:acceptor 2-oxidoreductase (MNXR56637_i), EC 1.1.99.14
   AH2 + glyoxylate <-> glycolate + an oxidized electron acceptor  (intracellular)
   Genes: glcF or SAR11_RS01380 or SAR11_RS01385

16. (R)-Glycerate:NAD+ oxidoreductase (MNXR5147_i), EC 1.1.1.-, 1.1.1.60
   H(+) + NADH(2-) + 2-hydroxy-3-oxopropanoate <-> D-glycerate + NAD(+)  (intracellular)
   Genes: SAR11_RS03920

17. ATP:(R)-glycerate 3-phosphotransferase (MNXR2756_i), EC 2.7.1.31
   H(+) + 3-phospho-D-glycerate + ADP <-> D-glycerate + ATP  (intracellular)
   Genes: SAR11_RS03240

18. (R)-Glycerate:NADP+ oxidoreductase (MNXR6034_i), EC 1.1.1.60
   H(+) + 2-hydroxy-3-oxopropanoate + NADPH <-> D-glycerate + NADP(+)  (intracellular)
   Genes: SAR11_RS03920

19. citrate hydro-lyase (cis-aconitate-forming) (MNXR443_i), EC 4.2.1.3, 4.2.1.4
   H2O + cis-aconitate(3-) <-> citrate  (intracellular)
   Genes: acnA

20. Acetyl-CoA:acetyl-CoA C-acetyltransferase (MNXR341_i), EC 2.3.1.16, 2.3.1.9
   CoA + acetoacetyl-CoA(4-) <-> 2 acetyl-CoA(4-)  (intracellular)
   Genes: SAR11_RS02155

Genes: acnA, mdh, SAR11_RS02155, glnA, SAR11_RS06535, glnT, SAR11_RS03240, glyA, SAR11_RS01230, gcvT, SAR11_RS06340, SAR11_RS06520, SAR11_RS02580, aceA, glcF, SAR11_RS01380, SAR11_RS01385, fdhF, SAR11_RS03920, SAR11_RS05785, gcvH, SAR11_RS02780